Tyrosine metabolism in Neisseria meningitidis serogroup C (strain 053442)
Subsystem of Path2Models BMID000000141969, a genome-scale metabolic model of Neisseria meningitidis serogroup C (strain 053442). It holds 13 reactions and 10 genes.
The model assigns no subsystems; reactions are grouped by the KEGG pathway of their KEGG reaction, so a group may be only a fragment of its pathway. Arrows are two-way because the pipeline did not curate directions.

reaction | equation | compartment | EC | gene rule | PMID
Succinate-semialdehyde:NADP+ oxidoreductase | 2 H(+) + succinate(2-) + NADPH <-> 4-oxobutanoate + H2O + NADP(+) | intracellular | 1.2.1.16, 1.2.1.79 | NMCC_1399 or MetaCyc_GJ7Z_1397_MONOMER | -
Succinate-semialdehyde:NAD+ oxidoreductase | 2 H(+) + NADH(2-) + succinate(2-) <-> 4-oxobutanoate + H2O + NAD(+) | intracellular | 1.2.1.16, 1.2.1.24 | NMCC_1399 | -
3,4-dihydroxyphenylethyleneglycol:NAD+ oxidoreductase | 3,4-dihydroxyphenylethyleneglycol + NAD(+) <-> H(+) + NADH(2-) + 3,4-dihydroxymandelaldehyde | intracellular | 1.1.1.1 | NMCC_0488 or NMCC_1217 or MetaCyc_GJ7Z_486_MONOMER or MetaCyc_GJ7Z_1215_MONOMER | -
4-hydroxyphenylacetate,NADH:oxygen oxidoreductase (3-hydroxylating) | H2O + (3,4-dihydroxyphenyl)acetate + NAD(+) <-> H(+) + NADH(2-) + dioxygen + 4-hydroxyphenylacetate | intracellular | 1.14.14.9 | NMCC_0380 | -
3-Hydroxyphenylacetate,NADH:oxygen oxidoreductase (3-hydroxylating) | H2O + (3,4-dihydroxyphenyl)acetate + NAD(+) <-> H(+) + NADH(2-) + 3-hydroxyphenylacetate + dioxygen | intracellular | 1.14.14.9 | NMCC_0380 | -
4-Hydroxyphenylethanol:NAD+ oxidoreductase | H(+) + NADH(2-) + (4-hydroxyphenyl)acetaldehyde <-> 2-(4-hydroxyphenyl)ethanol + NAD(+) | intracellular | 1.1.1.1, 1.1.1.90 | MetaCyc_GJ7Z_486_MONOMER or MetaCyc_GJ7Z_1215_MONOMER | -
5-carboxymethyl-2-hydroxymuconic-semialdehyde:NAD+ oxidoreductase | 2 H(+) + NADH(2-) + (3E)-5-oxopent-3-ene-1,2,5-tricarboxylate <-> 5-Carboxymethyl-2-hydroxymuconic semialdehyde + H2O + NAD(+) | intracellular | 1.1.1.312, 1.2.1.45, 1.2.1.60 | MetaCyc_GJ7Z_1397_MONOMER | -
3,4-Dihydroxyphenylacetate:oxygen 2,3-oxidoreductase (decyclizing) | H(+) + 5-Carboxymethyl-2-hydroxymuconic semialdehyde <-> dioxygen + (3,4-dihydroxyphenyl)acetate | intracellular | 1.13.11.15 | - | -
L-Tyrosine:oxygen oxidoreductase (deaminating) | H(+) + H2O + dioxygen + L-tyrosine zwitterion <-> H(+) + NH4(+) + 3-(4-hydroxyphenyl)pyruvate + hydrogen peroxide | intracellular | 1.4.3.2 | NMCC_0481 or NMCC_1486 or NMCC_1591 | -
L-tyrosine:2-oxoglutarate aminotransferase | 2-oxoglutarate + L-tyrosine zwitterion <-> 3-(4-hydroxyphenyl)pyruvate + L-glutamate | intracellular | 2.6.1.1, 2.6.1.5, 2.6.1.57, 2.6.1.9 | NMCC_0481 or NMCC_1486 or NMCC_1591 | -
L-tyrosine:pyruvate aminotransferase | pyruvate + L-tyrosine zwitterion <-> 3-(4-hydroxyphenyl)pyruvate + L-alanine zwitterion | intracellular | 2.6.1.58 | NMCC_0481 or NMCC_1486 or NMCC_1591 | -
4-hydroxy-2-oxo-heptandioate succinate semialdehyde-lyase (pyruvate-forming) | 4-oxobutanoate + pyruvate <-> 4-hydroxy-2-ketopimelate | intracellular | 4.1.2.-, 4.1.2.n4 | - | -
R04895 | 2-oxohept-3-enedioate + H2O <-> 4-hydroxy-2-ketopimelate | intracellular | 4.2.1.- | - | -